One subsystem of 2702.299 (emmamglass/Gardnerella-Interactions), a genome-scale metabolic model of Gardnerella vaginalis: 17 reactions and 16 genes.
The model file names no subsystems; reactions are grouped by the subsystem or pathway that their identifiers have in BiGG, VMH, KEGG or MetaCyc, so a group may be only a fragment of its pathway.
Gene identifiers with a prefix, such as lpw:LpgJCM5343_17580, appear to be sequence matches in KEGG and can belong to other species.

1. Protein-N(pai)-phosphohistidine:sugar N(pai)-phosphotransferase, EC 2.7.1.69
   Dulcose + Protein N-pros-phosphohistidine <-> Galactitol 1-phosphate + Protein histidine  (cytosol)
   Genes: lpw:LpgJCM5343_17580

2. Protein-N(pai)-phosphohistidine:sugar N(pai)-phosphotransferase, EC 2.7.1.69
   beta-Lactose + Protein N-pros-phosphohistidine <-> Lactose-6-phosphate + Protein histidine  (cytosol)
   Genes: lga:LGAS_0343 or cac:CA_C2964

3. Lactose galactohydrolase, EC 3.2.1.108
   beta-Lactose + H2O <-> beta D-Galactose + ALPHA-D-GLUCOSE  (cytosol)
   Genes: tsc:TSC_c19250 or lrs:PX52LOC_03356 or lru:HMPREF0538_21494 or lrt:LRI_1651

4. Melibiose Galactohydrolase, EC 3.2.1.22
   Melibiose + H2O <-> alpha-D-Galactose + ALPHA-D-GLUCOSE  (cytosol)
   Genes: lor:AYI71_00880

5. R06070, EC 3.2.1.-, 3.2.1.22
   Melitose + H2O <-> Sucrose + alpha-D-Galactose  (cytosol)
   Genes: lor:AYI71_00880

6. Sucrose Alpha-Glucohydrolase, EC 3.2.1.10, 3.2.1.20, 3.2.1.26
   H2O + Sucrose <-> D-Fructose + ALPHA-D-GLUCOSE  (cytosol)
   Genes: ane:AN27039_2097

7. R03634, EC 3.2.1.22
   Stachyose + H2O <-> Melitose + alpha-D-Galactose  (cytosol)
   Genes: lor:AYI71_00880

8. D-Galactonate hydro-lyase, EC 4.2.1.6
   D-Galactonate -> 2-Dehydro-3-deoxy-D-galactonate + H2O  (cytosol)
   Genes: lali:LA20249_09310 or lpw:LpgJCM5343_10070

9. 4-epimerase, EC 5.1.3.2
   UDP-glucose <-> UDP-galactose  (cytosol)
   Genes: lru:HMPREF0538_21547 or mmac:MSMAC_0175

10. UDPglucose:alpha-D-galactose-1-phosphate uridylyltransferase, EC 2.7.7.12
   UDP-glucose + D-Galactose 1-phosphate <-> Glucose-1-phosphate + UDP-galactose  (cytosol)
   Genes: lor:AYI71_02805

11. UDP-D-galactopyranose furanomutase, EC 5.4.99.9
   UDP-galactose <-> UDP-D-galacto-1,4-furanose  (cytosol)
   Genes: lru:HMPREF0538_20380

12. Manninotriose Galactohydrolase, EC 3.2.1.22
   Manninotriose + H2O <-> Galactose + Melibiose  (cytosol)
   Genes: lor:AYI71_00880

13. ATP:D-galactose 1-phosphotransferase, EC 2.7.1.6
   ATP + Galactose <-> D-Galactose 1-phosphate + ADP + H+  (cytosol)
   Genes: lrr:N134_09415

14. Galactosylglycerol Galactohydrolase, EC 3.2.1.22
   Galactosylglycerol + H2O <-> Glycerol + Galactose  (cytosol)
   Genes: lor:AYI71_00880

15. Melibiitol Galactohydrolase, EC 3.2.1.22
   Melibiitol + H2O <-> Sorbitol + Galactose  (cytosol)
   Genes: lor:AYI71_00880

16. Epimelibiose Galactohydrolase, EC 3.2.1.22
   Epimelibiose + H2O <-> D-Mannose + Galactose  (cytosol)
   Genes: lor:AYI71_00880

17. 3-O-Alpha-D-Galactosyl-1D-Myo-Inositol Galactohydrolase, EC 3.2.1.22
   Galactinol + H2O <-> L-Inositol + Galactose  (cytosol)
   Genes: lor:AYI71_00880

Genes: lpw:LpgJCM5343_17580, tsc:TSC_c19250, lrs:PX52LOC_03356, lru:HMPREF0538_21494, lrt:LRI_1651, lali:LA20249_09310, lpw:LpgJCM5343_10070, lga:LGAS_0343, cac:CA_C2964, lrr:N134_09415, lru:HMPREF0538_21547, mmac:MSMAC_0175, lor:AYI71_02805, lor:AYI71_00880, lru:HMPREF0538_20380, ane:AN27039_2097

Subsystem: Galactose metabolism